Beta oxidation of odd-chain fatty acids (mitochondrial) in Homo sapiens
Subsystem of blankName (saracardoso/Metabolic_Models), a genome-scale metabolic model of Homo sapiens. It holds 38 reactions and 12 genes.

reaction | equation | compartment | EC | gene rule | PMID
MAR03170 | FAD + heneicosanoyl-CoA -> (2E)-heneicosenoyl-CoA + FADH2 | mitochondria | 1.3.8.7, 1.3.8.8, 1.3.8.9, 1.3.99.- | ACADVL or ACADL or ACADM or ACAD9 | -
MAR03171 | (2E)-heneicosenoyl-CoA + H2O -> 3-hydroxyheneicosanoyl-CoA | mitochondria | 4.2.1.17 | HADHA and EHHADH and ECHS1 | -
MAR03172 | 3-hydroxyheneicosanoyl-CoA + NAD+ -> 3-oxoheneicosanoyl-CoA + H+ + NADH | mitochondria | 1.1.1.35, 1.1.1.211 | HSD17B10 and HADHA and HADH | -
MAR03173 | 3-oxoheneicosanoyl-CoA + CoA -> acetyl-CoA + nonadecanoyl-CoA | mitochondria | 2.3.1.16, 1.1.1.211 | HADHA and HADHB and ACAA2 | -
MAR03174 | FAD + nonadecanoyl-CoA -> (2E)-nonadecenoyl-CoA + FADH2 | mitochondria | 1.3.8.7, 1.3.8.8, 1.3.8.9, 1.3.99.- | ACADVL or ACADL or ACADM or ACAD9 | -
MAR03175 | (2E)-nonadecenoyl-CoA + H2O -> 3-hydroxynonadecanoyl-CoA | mitochondria | 4.2.1.17 | HADHA and EHHADH and ECHS1 | -
MAR03176 | 3-hydroxynonadecanoyl-CoA + NAD+ -> 3-oxononadecanoyl-CoA + H+ + NADH | mitochondria | 1.1.1.35, 1.1.1.211 | HSD17B10 and HADHA and HADH | -
MAR03177 | 3-oxononadecanoyl-CoA + CoA -> acetyl-CoA + heptadecanoyl-CoA | mitochondria | 2.3.1.16, 1.1.1.211 | HADHA and HADHB and ACAA2 | -
MAR03178 | FAD + heptadecanoyl-CoA -> (2E)-heptadecenoyl-CoA + FADH2 | mitochondria | 1.3.8.7, 1.3.8.8, 1.3.8.9, 1.3.99.- | ACADVL or ACADL or ACADM or ACAD9 | -
MAR03179 | (2E)-heptadecenoyl-CoA + H2O -> 3-hydroxyheptadecanoyl-CoA | mitochondria | 4.2.1.17 | HADHA and EHHADH and ECHS1 | -
MAR03180 | 3-hydroxyheptadecanoyl-CoA + NAD+ -> 3-oxoheptadecanoyl-CoA + H+ + NADH | mitochondria | 1.1.1.35, 1.1.1.211 | HSD17B10 and HADHA and HADH | -
MAR03181 | 3-oxoheptadecanoyl-CoA + CoA -> acetyl-CoA + pentadecanoyl-CoA | mitochondria | 2.3.1.16, 1.1.1.211 | HADHA and HADHB and ACAA2 | -
MAR03182 | FAD + pentadecanoyl-CoA -> (2E)-pentadecenoyl-CoA + FADH2 | mitochondria | 1.3.8.7, 1.3.8.8, 1.3.8.9, 1.3.99.- | ACADVL or ACADL or ACADM or ACAD9 | -
MAR03183 | (2E)-pentadecenoyl-CoA + H2O -> 3-hydroxypentadecanoyl-CoA | mitochondria | 4.2.1.17 | HADHA and EHHADH and ECHS1 | -
MAR03184 | 3-hydroxypentadecanoyl-CoA + NAD+ -> 3-oxopentadecanoyl-CoA + H+ + NADH | mitochondria | 1.1.1.35, 1.1.1.211 | HSD17B10 and HADHA and HADH | -
MAR03185 | 3-oxopentadecanoyl-CoA + CoA -> acetyl-CoA + tridecanoyl-CoA | mitochondria | 2.3.1.16, 1.1.1.211 | HADHA and HADHB and ACAA2 | -
MAR03186 | FAD + tridecanoyl-CoA -> (2E)-tridecenoyl-CoA + FADH2 | mitochondria | 1.3.8.7, 1.3.8.8, 1.3.8.9, 1.3.99.- | ACADVL or ACADL or ACADM or ACAD9 | -
MAR03187 | (2E)-tridecenoyl-CoA + H2O -> 3-hydroxytridecanoyl-CoA | mitochondria | 4.2.1.17 | HADHA and EHHADH and ECHS1 | -
MAR03188 | 3-hydroxytridecanoyl-CoA + NAD+ -> 3-oxotridecanoyl-CoA + H+ + NADH | mitochondria | 1.1.1.35, 1.1.1.211 | HSD17B10 and HADHA and HADH | -
MAR03189 | 3-oxotridecanoyl-CoA + CoA -> acetyl-CoA + undecanoyl-CoA | mitochondria | 2.3.1.16, 1.1.1.211 | HADHA and HADHB and ACAA2 | -
MAR03190 | FAD + undecanoyl-CoA -> (2E)-undecenoyl-CoA + FADH2 | mitochondria | 1.3.8.7, 1.3.99.- | ACADM or ACAD9 | -
MAR03191 | (2E)-undecenoyl-CoA + H2O -> 3-hydroxyundecanoyl-CoA | mitochondria | 4.2.1.17 | HADHA and EHHADH and ECHS1 | -
MAR03192 | 3-hydroxyundecanoyl-CoA + NAD+ -> 3-oxoundecanoyl-CoA + H+ + NADH | mitochondria | 1.1.1.35, 1.1.1.211 | HSD17B10 and HADHA and HADH | -
MAR03193 | 3-oxoundecanoyl-CoA + CoA -> acetyl-CoA + nonanoyl-CoA | mitochondria | 2.3.1.16, 1.1.1.211 | HADHA and HADHB and ACAA2 | -
MAR03194 | FAD + nonanoyl-CoA -> (2E)-nonenoyl-CoA + FADH2 | mitochondria | 1.3.8.7, 1.3.99.- | ACADM or ACAD9 | -
MAR03195 | (2E)-nonenoyl-CoA + H2O -> 3-hydroxynonanoyl-CoA | mitochondria | 4.2.1.17 | HADHA and EHHADH and ECHS1 | -
MAR03196 | 3-hydroxynonanoyl-CoA + NAD+ -> 3-oxononanoyl-CoA + H+ + NADH | mitochondria | 1.1.1.35, 1.1.1.211 | HSD17B10 and HADHA and HADH | -
MAR03197 | 3-oxononanoyl-CoA + CoA -> acetyl-CoA + heptanoyl-CoA | mitochondria | 2.3.1.16, 1.1.1.211 | HADHA and HADHB and ACAA2 | -
MAR03198 | FAD + heptanoyl-CoA -> (2E)-heptenoyl-CoA + FADH2 | mitochondria | 1.3.8.7, 1.3.99.- | ACADM or ACAD9 | -
MAR03199 | (2E)-heptenoyl-CoA + H2O -> 3-hydroxyheptanoyl-CoA | mitochondria | 4.2.1.17 | HADHA and EHHADH and ECHS1 | -
MAR03200 | 3-hydroxyheptanoyl-CoA + NAD+ -> 3-oxoheptanoyl-CoA + H+ + NADH | mitochondria | 1.1.1.35, 1.1.1.211 | HSD17B10 and HADHA and HADH | -
MAR03201 | 3-oxoheptanoyl-CoA + CoA -> acetyl-CoA + pentanoyl-CoA | mitochondria | 2.3.1.16, 1.1.1.211 | HADHA and HADHB and ACAA2 | -
MAR03202 | FAD + pentanoyl-CoA -> (2E)-pentenoyl-CoA + FADH2 | mitochondria | 1.3.8.5 | ACADSB | -
MAR03203 | (2E)-pentenoyl-CoA + H2O -> 3-hydroxypentanoyl-CoA | mitochondria | 4.2.1.17 | HADHA and EHHADH and ECHS1 | -
MAR03204 | 3-hydroxypentanoyl-CoA + NAD+ -> 3-oxopentanoyl-CoA + H+ + NADH | mitochondria | 1.1.1.35, 1.1.1.211 | HSD17B10 and HADHA and HADH | -
MAR03205 | 3-oxopentanoyl-CoA + CoA -> acetyl-CoA + propanoyl-CoA | mitochondria | 2.3.1.16, 1.1.1.211 | HADHA and HADHB and ACAA2 | -
MAR03396 | (10Z)-heptadecenoyl-CoA + 7 CoA + 6 FAD + 7 H2O + 7 NAD+ -> 7 acetyl-CoA + 6 FADH2 + 7 H+ + 7 NADH + propanoyl-CoA | mitochondria | - | - | - Closed in the default model.
MAR03397 | 9-heptadecenoyl-CoA + 7 CoA + 6 FAD + 7 H2O + 7 NAD+ -> 7 acetyl-CoA + 6 FADH2 + 7 H+ + 7 NADH + propanoyl-CoA | mitochondria | - | - | - Closed in the default model.